MCF-7 (SysBioChalmers/EnzymeConstrained_humanModels): Acyl-CoA hydrolysis
Organism: Homo sapiens
60 reactions and 5 genes.

1. (arm) (arm_HMR_0154)
   H2O + propanoyl-CoA → pmet_HMR_0154  (cytosol)
   Genes: ACOT7 or ACOT2 or ACOT9 or ACOT4 or ACOT1

2. (arm) (arm_HMR_0189)
   H2O + lauroyl-CoA → pmet_HMR_0189  (cytosol)
   Genes: ACOT7 or ACOT2 or ACOT4 or ACOT1

3. (arm) (arm_HMR_0193)
   H2O + tridecanoyl-CoA → pmet_HMR_0193  (cytosol)
   Genes: ACOT7 or ACOT2 or ACOT4 or ACOT1

4. (arm) (arm_HMR_0197)
   H2O + myristoyl-CoA → pmet_HMR_0197  (cytosol)
   Genes: ACOT7 or ACOT2 or ACOT4 or ACOT1

5. (arm) (arm_HMR_0201)
   (9E)-tetradecenoyl-CoA + H2O → pmet_HMR_0201  (cytosol)
   Genes: ACOT7 or ACOT2 or ACOT4 or ACOT1

6. (arm) (arm_HMR_0206)
   (7Z)-tetradecenoyl-CoA + H2O → pmet_HMR_0206  (cytosol)
   Genes: ACOT7 or ACOT2 or ACOT4 or ACOT1

7. (arm) (arm_HMR_0210)
   5-tetradecenoyl-CoA + H2O → pmet_HMR_0210  (cytosol)
   Genes: ACOT7 or ACOT2 or ACOT4 or ACOT1

8. (arm) (arm_HMR_0214)
   H2O + pentadecanoyl-CoA → pmet_HMR_0214  (cytosol)
   Genes: ACOT7 or ACOT2 or ACOT4 or ACOT1

9. (arm) (arm_HMR_0223)
   H2O + palmitoyl-CoA → pmet_HMR_0223  (cytosol)
   Genes: ACOT7 or ACOT2 or ACOT4 or ACOT1

10. (arm) (arm_HMR_0230)
   H2O + palmitoleoyl-CoA → pmet_HMR_0230  (cytosol)
   Genes: ACOT7 or ACOT2 or ACOT4 or ACOT1

11. (arm) (arm_HMR_0234)
   7-hexadecenoyl-CoA + H2O → pmet_HMR_0234  (cytosol)
   Genes: ACOT7 or ACOT2 or ACOT4 or ACOT1

12. (arm) (arm_HMR_0238)
   H2O + heptadecanoyl-CoA → pmet_HMR_0238  (cytosol)
   Genes: ACOT7 or ACOT2 or ACOT4 or ACOT1

13. (arm) (arm_HMR_0242)
   (10Z)-heptadecenoyl-CoA + H2O → pmet_HMR_0242  (cytosol)
   Genes: ACOT7 or ACOT2 or ACOT4 or ACOT1

14. (arm) (arm_HMR_0246)
   9-heptadecenoyl-CoA + H2O → pmet_HMR_0246  (cytosol)
   Genes: ACOT7 or ACOT2 or ACOT4 or ACOT1

15. (arm) (arm_HMR_0250)
   H2O + stearoyl-CoA → pmet_HMR_0250  (cytosol)
   Genes: ACOT7 or ACOT2 or ACOT4 or ACOT1

16. (arm) (arm_HMR_0256)
   (13Z)-octadecenoyl-CoA + H2O → pmet_HMR_0256  (cytosol)
   Genes: ACOT7 or ACOT2 or ACOT4 or ACOT1

17. (arm) (arm_HMR_0260)
   cis-vaccenoyl-CoA + H2O → pmet_HMR_0260  (cytosol)
   Genes: ACOT7 or ACOT2 or ACOT4 or ACOT1

18. (arm) (arm_HMR_0264)
   H2O + oleoyl-CoA → pmet_HMR_0264  (cytosol)
   Genes: ACOT7 or ACOT2 or ACOT4 or ACOT1

19. (arm) (arm_HMR_0268)
   (9E)-octadecenoyl-CoA + H2O → pmet_HMR_0268  (cytosol)
   Genes: ACOT7 or ACOT2 or ACOT4 or ACOT1

20. (arm) (arm_HMR_0272)
   (7Z)-octadecenoyl-CoA + H2O → pmet_HMR_0272  (cytosol)
   Genes: ACOT7 or ACOT2 or ACOT4 or ACOT1

21. (arm) (arm_HMR_0276)
   (6Z,9Z)-octadecadienoyl-CoA + H2O → pmet_HMR_0276  (cytosol)
   Genes: ACOT7 or ACOT2 or ACOT4 or ACOT1

22. (arm) (arm_HMR_0280)
   H2O + nonadecanoyl-CoA → pmet_HMR_0280  (cytosol)
   Genes: ACOT7 or ACOT2 or ACOT4 or ACOT1

23. (arm) (arm_HMR_0284)
   eicosanoyl-CoA + H2O → pmet_HMR_0284  (cytosol)
   Genes: ACOT7 or ACOT2 or ACOT4 or ACOT1

24. (arm) (arm_HMR_0290)
   (13Z)-eicosenoyl-CoA + H2O → pmet_HMR_0290  (cytosol)
   Genes: ACOT7 or ACOT2 or ACOT4 or ACOT1

25. (arm) (arm_HMR_0294)
   (11Z)-eicosenoyl-CoA + H2O → pmet_HMR_0294  (cytosol)
   Genes: ACOT7 or ACOT2 or ACOT4 or ACOT1

26. (arm) (arm_HMR_0298)
   9-eicosenoyl-CoA + H2O → pmet_HMR_0298  (cytosol)
   Genes: ACOT7 or ACOT2 or ACOT4 or ACOT1

27. (arm) (arm_HMR_0302)
   (8Z,11Z)-eicosadienoyl-CoA + H2O → pmet_HMR_0302  (cytosol)
   Genes: ACOT7 or ACOT2 or ACOT4 or ACOT1

28. (arm) (arm_HMR_0306)
   (5Z,8Z,11Z)-eicosatrienoyl-CoA + H2O → pmet_HMR_0306  (cytosol)
   Genes: ACOT7 or ACOT2 or ACOT4 or ACOT1

29. (arm) (arm_HMR_0310)
   H2O + heneicosanoyl-CoA → pmet_HMR_0310  (cytosol)
   Genes: ACOT7 or ACOT2 or ACOT4 or ACOT1

30. (arm) (arm_HMR_0314)
   docosanoyl-CoA + H2O → pmet_HMR_0314  (cytosol)
   Genes: ACOT7 or ACOT2 or ACOT4 or ACOT1

31. (arm) (arm_HMR_0320)
   (13Z)-docosenoyl-CoA + H2O → pmet_HMR_0320  (cytosol)
   Genes: ACOT7 or ACOT2 or ACOT4 or ACOT1

32. (arm) (arm_HMR_0324)
   (11Z)-docosenoyl-CoA + H2O → pmet_HMR_0324  (cytosol)
   Genes: ACOT7 or ACOT2 or ACOT4 or ACOT1

33. (arm) (arm_HMR_0328)
   H2O + tricosanoyl-CoA → pmet_HMR_0328  (cytosol)
   Genes: ACOT7 or ACOT2 or ACOT4 or ACOT1

34. (arm) (arm_HMR_0332)
   H2O + tetracosanoyl-CoA → pmet_HMR_0332  (cytosol)
   Genes: ACOT7 or ACOT2 or ACOT4 or ACOT1

35. (arm) (arm_HMR_0338)
   (15Z)-tetracosenoyl-CoA + H2O → pmet_HMR_0338  (cytosol)
   Genes: ACOT7 or ACOT2 or ACOT4 or ACOT1

36. (arm) (arm_HMR_0342)
   H2O + hexacosanoyl-CoA → pmet_HMR_0342  (cytosol)
   Genes: ACOT7 or ACOT2 or ACOT4 or ACOT1

37. (arm) (arm_HMR_0346)
   H2O + hexacosenoyl-CoA → pmet_HMR_0346  (cytosol)
   Genes: ACOT7 or ACOT2 or ACOT4 or ACOT1

38. (arm) (arm_HMR_0350)
   H2O + linolenoyl-CoA → pmet_HMR_0350  (cytosol)
   Genes: ACOT7 or ACOT2 or ACOT4 or ACOT1

39. (arm) (arm_HMR_0354)
   (6Z,9Z,12Z,15Z)-octadecatetraenoyl-CoA + H2O → pmet_HMR_0354  (cytosol)
   Genes: ACOT7 or ACOT2 or ACOT4 or ACOT1

40. (arm) (arm_HMR_0358)
   (8Z,11Z,14Z,17Z)-eicosatetraenoyl-CoA + H2O → pmet_HMR_0358  (cytosol)
   Genes: ACOT7 or ACOT2 or ACOT4 or ACOT1

41. (arm) (arm_HMR_0362)
   (5Z,8Z,11Z,14Z,17Z)-eicosapentaenoyl-CoA + H2O → pmet_HMR_0362  (cytosol)
   Genes: ACOT7 or ACOT2 or ACOT4 or ACOT1

42. (arm) (arm_HMR_0366)
   (7Z,10Z,13Z,16Z,19Z)-docosapentaenoyl-CoA + H2O → pmet_HMR_0366  (cytosol)
   Genes: ACOT7 or ACOT2 or ACOT4 or ACOT1

43. (arm) (arm_HMR_0370)
   (9Z,12Z,15Z,18Z,21Z)-tetracosapentaenoyl-CoA + H2O → pmet_HMR_0370  (cytosol)
   Genes: ACOT7 or ACOT2 or ACOT4 or ACOT1

44. (arm) (arm_HMR_0374)
   (6Z,9Z,12Z,15Z,18Z,21Z)-tetracosahexaenoyl-CoA + H2O → pmet_HMR_0374  (cytosol)
   Genes: ACOT7 or ACOT2 or ACOT4 or ACOT1

45. (arm) (arm_HMR_0378)
   (4Z,7Z,10Z,13Z,16Z,19Z)-docosahexaenoyl-CoA + H2O → pmet_HMR_0378  (cytosol)
   Genes: ACOT7 or ACOT2 or ACOT4 or ACOT1

46. (arm) (arm_HMR_0382)
   (11Z,14Z,17Z)-eicosatrienoyl-CoA + H2O → pmet_HMR_0382  (cytosol)
   Genes: ACOT7 or ACOT2 or ACOT4 or ACOT1

47. (arm) (arm_HMR_0386)
   13,16,19-docosatrienoyl-CoA + H2O → pmet_HMR_0386  (cytosol)
   Genes: ACOT7 or ACOT2 or ACOT4 or ACOT1

48. (arm) (arm_HMR_0390)
   10,13,16,19-docosatetraenoyl-CoA + H2O → pmet_HMR_0390  (cytosol)
   Genes: ACOT7 or ACOT2 or ACOT4 or ACOT1

49. (arm) (arm_HMR_0394)
   12,15,18,21-tetracosatetraenoyl-CoA + H2O → pmet_HMR_0394  (cytosol)
   Genes: ACOT7 or ACOT2 or ACOT4 or ACOT1

50. (arm) (arm_HMR_0398)
   H2O + linoleoyl-CoA → pmet_HMR_0398  (cytosol)
   Genes: ACOT7 or ACOT2 or ACOT4 or ACOT1

51. (arm) (arm_HMR_0402)
   gamma-linolenoyl-CoA + H2O → pmet_HMR_0402  (cytosol)
   Genes: ACOT7 or ACOT2 or ACOT4 or ACOT1

52. (arm) (arm_HMR_0406)
   dihomo-gamma-linolenoyl-CoA + H2O → pmet_HMR_0406  (cytosol)
   Genes: ACOT7 or ACOT2 or ACOT4 or ACOT1

53. (arm) (arm_HMR_0410)
   arachidonyl-CoA + H2O → pmet_HMR_0410  (cytosol)
   Genes: ACOT7 or ACOT2 or ACOT4 or ACOT1

54. (arm) (arm_HMR_0414)
   (7Z,10Z,13Z,16Z)-docosatetraenoyl-CoA + H2O → pmet_HMR_0414  (cytosol)
   Genes: ACOT7 or ACOT2 or ACOT4 or ACOT1

55. (arm) (arm_HMR_0418)
   (9Z,12Z,15Z,18Z)-tetracosatetraenoyl-CoA + H2O → pmet_HMR_0418  (cytosol)
   Genes: ACOT7 or ACOT2 or ACOT4 or ACOT1

56. (arm) (arm_HMR_0422)
   (6Z,9Z,12Z,15Z,18Z)-tetracosapentaenoyl-CoA + H2O → pmet_HMR_0422  (cytosol)
   Genes: ACOT7 or ACOT2 or ACOT4 or ACOT1

57. (arm) (arm_HMR_0426)
   (4Z,7Z,10Z,13Z,16Z)-docosapentaenoyl-CoA + H2O → pmet_HMR_0426  (cytosol)
   Genes: ACOT7 or ACOT2 or ACOT4 or ACOT1

58. (arm) (arm_HMR_0430)
   (11Z,14Z)-eicosadienoyl-CoA + H2O → pmet_HMR_0430  (cytosol)
   Genes: ACOT7 or ACOT2 or ACOT4 or ACOT1

59. (arm) (arm_HMR_0434)
   (13Z,16Z)-docosadienoyl-CoA + H2O → pmet_HMR_0434  (cytosol)
   Genes: ACOT7 or ACOT2 or ACOT4 or ACOT1

60. (arm) (arm_HMR_0438)
   10,13,16-docosatrienoyl-CoA + H2O → pmet_HMR_0438  (cytosol)
   Genes: ACOT7 or ACOT2 or ACOT4 or ACOT1

Genes: ACOT7, ACOT2, ACOT9, ACOT4, ACOT1